Keratan sulfate biosynthesis in Homo sapiens
Subsystem of blankName (saracardoso/Metabolic_Models), a genome-scale metabolic model of Homo sapiens. It holds 59 reactions and 22 genes.

1. MAR07335, EC 2.4.99.6
   CMP-N-acetylneuraminate + l2fn2m2masn -> CMP + H+ + keratan sulfate I biosynthesis, precursor 1  (Golgi apparatus)
   Genes: ST3GAL4 or ST3GAL3
   MetaNetX MNXR104124

2. MAR07336
   keratan sulfate I biosynthesis, precursor 1 + UDP-N-acetylglucosamine -> H+ + keratan sulfate I biosynthesis, precursor 2 + UDP  (Golgi apparatus)
   Genes: B3GNT7 or B3GNT2 or B4GAT1 or QTGAL or B3GNT4 or B3GNT8 or B3GNT3
   MetaNetX MNXR95518

3. MAR07337
   keratan sulfate I biosynthesis, precursor 2 + UDP-galactose -> H+ + keratan sulfate I biosynthesis, precursor 3 + UDP  (Golgi apparatus)
   Genes: B4GALT1 or B4GALT2 or B4GALT5 or B4GALT3
   MetaNetX MNXR99818

4. MAR07338
   keratan sulfate I biosynthesis, precursor 3 + UDP-N-acetylglucosamine -> H+ + keratan sulfate I biosynthesis, precursor 4 + UDP  (Golgi apparatus)
   Genes: B3GNT7 or B3GNT2 or B4GAT1 or QTGAL or B3GNT4 or B3GNT8 or B3GNT3
   MetaNetX MNXR95519

5. MAR07339, EC 2.8.2.-
   keratan sulfate I biosynthesis, precursor 4 + PAPS -> H+ + keratan sulfate I biosynthesis, precursor 5 + PAP  (Golgi apparatus)
   Genes: CHST5 or CHST4 or CHST2 or CHST6
   MetaNetX MNXR104203

6. MAR07340
   keratan sulfate I biosynthesis, precursor 5 + UDP-galactose -> H+ + keratan sulfate I biosynthesis, precursor 6 + UDP  (Golgi apparatus)
   Genes: B4GALT1 or B4GALT2 or B4GALT5 or B4GALT3
   MetaNetX MNXR99819

7. MAR07341
   keratan sulfate I biosynthesis, precursor 6 + UDP-N-acetylglucosamine -> H+ + keratan sulfate I biosynthesis, precursor 7 + UDP  (Golgi apparatus)
   Genes: B3GNT7 or B3GNT2 or B4GAT1 or QTGAL or B3GNT4 or B3GNT8 or B3GNT3
   MetaNetX MNXR95520

8. MAR07342, EC 2.8.2.-
   keratan sulfate I biosynthesis, precursor 7 + PAPS -> H+ + keratan sulfate I biosynthesis, precursor 8 + PAP  (Golgi apparatus)
   Genes: CHST5 or CHST4 or CHST2 or CHST6
   MetaNetX MNXR104204

9. MAR07343
   keratan sulfate I biosynthesis, precursor 8 + UDP-galactose -> H+ + keratan sulfate I biosynthesis, precursor 9 + UDP  (Golgi apparatus)
   Genes: B4GALT1 or B4GALT2 or B4GALT5 or B4GALT3
   MetaNetX MNXR99820

10. MAR07344
   keratan sulfate I biosynthesis, precursor 9 + UDP-N-acetylglucosamine -> H+ + keratan sulfate I biosynthesis, precursor 10 + UDP  (Golgi apparatus)
   Genes: B3GNT7 or B3GNT2 or B4GAT1 or QTGAL or B3GNT4 or B3GNT8 or B3GNT3
   MetaNetX MNXR95521

11. MAR07345, EC 2.8.2.-
   keratan sulfate I biosynthesis, precursor 10 + PAPS -> H+ + keratan sulfate I biosynthesis, precursor 11 + PAP  (Golgi apparatus)
   Genes: CHST5 or CHST4 or CHST2 or CHST6
   MetaNetX MNXR104205

12. MAR07346
   keratan sulfate I biosynthesis, precursor 11 + UDP-galactose -> H+ + keratan sulfate I biosynthesis, precursor 12 + UDP  (Golgi apparatus)
   Genes: B4GALT1 or B4GALT2 or B4GALT5 or B4GALT3
   MetaNetX MNXR99821

13. MAR07347
   keratan sulfate I biosynthesis, precursor 12 + UDP-N-acetylglucosamine -> H+ + keratan sulfate I biosynthesis, precursor 13 + UDP  (Golgi apparatus)
   Genes: B3GNT7 or B3GNT2 or B4GAT1 or QTGAL or B3GNT4 or B3GNT8 or B3GNT3
   MetaNetX MNXR95522

14. MAR07348, EC 2.8.2.-
   keratan sulfate I biosynthesis, precursor 13 + PAPS -> H+ + keratan sulfate I biosynthesis, precursor 14 + PAP  (Golgi apparatus)
   Genes: CHST5 or CHST4 or CHST2 or CHST6
   MetaNetX MNXR104206

15. MAR07349
   keratan sulfate I biosynthesis, precursor 14 + UDP-galactose -> H+ + keratan sulfate I biosynthesis, precursor 15 + UDP  (Golgi apparatus)
   Genes: B4GALT1 or B4GALT2 or B4GALT5 or B4GALT3
   MetaNetX MNXR99802

16. MAR07350
   keratan sulfate I biosynthesis, precursor 15 + UDP-N-acetylglucosamine -> H+ + keratan sulfate I biosynthesis, precursor 16 + UDP  (Golgi apparatus)
   Genes: B3GNT7 or B3GNT2 or B4GAT1 or QTGAL or B3GNT4 or B3GNT8 or B3GNT3
   MetaNetX MNXR95523

17. MAR07351, EC 2.8.2.-
   keratan sulfate I biosynthesis, precursor 16 + PAPS -> H+ + keratan sulfate I biosynthesis, precursor 17 + PAP  (Golgi apparatus)
   Genes: CHST5 or CHST4 or CHST2 or CHST6
   MetaNetX MNXR104207

18. MAR07352
   keratan sulfate I biosynthesis, precursor 17 + UDP-galactose -> H+ + keratan sulfate I biosynthesis, precursor 18 + UDP  (Golgi apparatus)
   Genes: B4GALT1 or B4GALT2 or B4GALT5 or B4GALT3
   MetaNetX MNXR99803

19. MAR07353
   keratan sulfate I biosynthesis, precursor 18 + UDP-N-acetylglucosamine -> H+ + keratan sulfate I biosynthesis, precursor 19 + UDP  (Golgi apparatus)
   Genes: B3GNT7 or B3GNT2 or B4GAT1 or QTGAL or B3GNT4 or B3GNT8 or B3GNT3
   MetaNetX MNXR95506

20. MAR07354, EC 2.8.2.-
   keratan sulfate I biosynthesis, precursor 19 + PAPS -> H+ + keratan sulfate I biosynthesis, precursor 20 + PAP  (Golgi apparatus)
   Genes: CHST5 or CHST4 or CHST2 or CHST6
   MetaNetX MNXR104208

21. MAR07355
   keratan sulfate I biosynthesis, precursor 20 + UDP-galactose -> H+ + keratan sulfate I biosynthesis, precursor 21 + UDP  (Golgi apparatus)
   Genes: B4GALT1 or B4GALT2 or B4GALT5 or B4GALT3
   MetaNetX MNXR99804

22. MAR07356
   keratan sulfate I biosynthesis, precursor 21 + UDP-N-acetylglucosamine -> H+ + keratan sulfate I biosynthesis, precursor 22 + UDP  (Golgi apparatus)
   Genes: B3GNT7 or B3GNT2 or B4GAT1 or QTGAL or B3GNT4 or B3GNT8 or B3GNT3
   MetaNetX MNXR95507

23. MAR07357, EC 2.8.2.-
   keratan sulfate I biosynthesis, precursor 22 + PAPS -> H+ + keratan sulfate I biosynthesis, precursor 23 + PAP  (Golgi apparatus)
   Genes: CHST5 or CHST4 or CHST2 or CHST6
   MetaNetX MNXR104184

24. MAR07358
   keratan sulfate I biosynthesis, precursor 23 + UDP-galactose -> H+ + keratan sulfate I biosynthesis, precursor 24 + UDP  (Golgi apparatus)
   Genes: B4GALT1 or B4GALT2 or B4GALT5 or B4GALT3
   MetaNetX MNXR99805

25. MAR07359
   keratan sulfate I biosynthesis, precursor 24 + UDP-N-acetylglucosamine -> H+ + keratan sulfate I biosynthesis, precursor 25 + UDP  (Golgi apparatus)
   Genes: B3GNT7 or B3GNT2 or B4GAT1 or QTGAL or B3GNT4 or B3GNT8 or B3GNT3
   MetaNetX MNXR95508

26. MAR07360, EC 2.8.2.-
   keratan sulfate I biosynthesis, precursor 25 + PAPS -> H+ + keratan sulfate I biosynthesis, precursor 26 + PAP  (Golgi apparatus)
   Genes: CHST5 or CHST4 or CHST2 or CHST6
   MetaNetX MNXR104185

27. MAR07361
   keratan sulfate I biosynthesis, precursor 26 + UDP-galactose -> H+ + keratan sulfate I biosynthesis, precursor 27 + UDP  (Golgi apparatus)
   Genes: B4GALT1 or B4GALT2 or B4GALT5 or B4GALT3
   MetaNetX MNXR99806

28. MAR07362
   keratan sulfate I biosynthesis, precursor 27 + UDP-N-acetylglucosamine -> H+ + keratan sulfate I biosynthesis, precursor 28 + UDP  (Golgi apparatus)
   Genes: B3GNT7 or B3GNT2 or B4GAT1 or QTGAL or B3GNT4 or B3GNT8 or B3GNT3
   MetaNetX MNXR95509

29. MAR07363, EC 2.8.2.-
   keratan sulfate I biosynthesis, precursor 28 + PAPS -> H+ + keratan sulfate I biosynthesis, precursor 29 + PAP  (Golgi apparatus)
   Genes: CHST5 or CHST4 or CHST2 or CHST6
   MetaNetX MNXR104186

30. MAR07364
   keratan sulfate I biosynthesis, precursor 29 + UDP-galactose -> H+ + keratan sulfate I biosynthesis, precursor 30 + UDP  (Golgi apparatus)
   Genes: B4GALT1 or B4GALT2 or B4GALT5 or B4GALT3
   MetaNetX MNXR99807

31. MAR07365
   keratan sulfate I biosynthesis, precursor 30 + UDP-N-acetylglucosamine -> H+ + keratan sulfate I biosynthesis, precursor 31 + UDP  (Golgi apparatus)
   Genes: B3GNT7 or B3GNT2 or B4GAT1 or QTGAL or B3GNT4 or B3GNT8 or B3GNT3
   MetaNetX MNXR95510

32. MAR07366, EC 2.8.2.-
   keratan sulfate I biosynthesis, precursor 31 + PAPS -> H+ + keratan sulfate I biosynthesis, precursor 32 + PAP  (Golgi apparatus)
   Genes: CHST5 or CHST4 or CHST2 or CHST6
   MetaNetX MNXR104187

33. MAR07367
   keratan sulfate I biosynthesis, precursor 32 + UDP-galactose -> H+ + keratan sulfate I biosynthesis, precursor 33 + UDP  (Golgi apparatus)
   Genes: B4GALT1 or B4GALT2 or B4GALT5 or B4GALT3
   MetaNetX MNXR99808

34. MAR07368
   keratan sulfate I biosynthesis, precursor 33 + UDP-N-acetylglucosamine -> H+ + keratan sulfate I biosynthesis, precursor 34 + UDP  (Golgi apparatus)
   Genes: B3GNT7 or B3GNT2 or B4GAT1 or QTGAL or B3GNT4 or B3GNT8 or B3GNT3
   MetaNetX MNXR95511

35. MAR07369, EC 2.8.2.-
   keratan sulfate I biosynthesis, precursor 34 + PAPS -> H+ + keratan sulfate I biosynthesis, precursor 35 + PAP  (Golgi apparatus)
   Genes: CHST5 or CHST4 or CHST2 or CHST6
   MetaNetX MNXR104188

36. MAR07370
   keratan sulfate I biosynthesis, precursor 35 + UDP-galactose -> H+ + keratan sulfate I biosynthesis, precursor 36 + UDP  (Golgi apparatus)
   Genes: B4GALT1 or B4GALT2 or B4GALT5 or B4GALT3
   MetaNetX MNXR99809

37. MAR07371, EC 2.8.2.17, 2.8.2.21
   keratan sulfate I biosynthesis, precursor 36 + PAPS -> H+ + keratan sulfate I + PAP  (Golgi apparatus)
   Genes: CHST3 or CHST7 or CHST1
   MetaNetX MNXR104189

38. MAR07442, EC 2.4.99.4
   CMP-N-acetylneuraminate + core 2 -> CMP + H+ + keratan sulfate II biosynthesis, precursor 1  (Golgi apparatus)
   Genes: ST3GAL1 or ST3GAL4 or ST3GAL2
   MetaNetX MNXR104123

39. MAR07443
   keratan sulfate II biosynthesis, precursor 1 + UDP-galactose -> H+ + keratan sulfate II biosynthesis, precursor 2 + UDP  (Golgi apparatus)
   Genes: B4GALT1 or B4GALT2 or B4GALT5 or B4GALT3
   MetaNetX MNXR99814

40. MAR07444
   keratan sulfate II biosynthesis, precursor 2 + UDP-N-acetylglucosamine -> H+ + keratan sulfate II biosynthesis, precursor 3 + UDP  (Golgi apparatus)
   Genes: B3GNT7 or B3GNT2 or B4GAT1 or QTGAL or B3GNT4 or B3GNT8 or B3GNT3
   MetaNetX MNXR95515

41. MAR07445
   keratan sulfate II biosynthesis, precursor 3 + UDP-galactose -> H+ + keratan sulfate II biosynthesis, precursor 4 + UDP  (Golgi apparatus)
   Genes: B4GALT1 or B4GALT2 or B4GALT5 or B4GALT3
   MetaNetX MNXR99815

42. MAR07446
   keratan sulfate II biosynthesis, precursor 4 + UDP-N-acetylglucosamine -> H+ + keratan sulfate II biosynthesis, precursor 5 + UDP  (Golgi apparatus)
   Genes: B3GNT7 or B3GNT2 or B4GAT1 or QTGAL or B3GNT4 or B3GNT8 or B3GNT3
   MetaNetX MNXR95516

43. MAR07447, EC 2.8.2.-
   keratan sulfate II biosynthesis, precursor 5 + PAPS -> H+ + keratan sulfate II biosynthesis, precursor 6 + PAP  (Golgi apparatus)
   Genes: CHST5 or CHST4 or CHST2 or CHST6
   MetaNetX MNXR104194

44. MAR07448
   keratan sulfate II biosynthesis, precursor 6 + UDP-galactose -> H+ + keratan sulfate II biosynthesis, precursor 7 + UDP  (Golgi apparatus)
   Genes: B4GALT1 or B4GALT2 or B4GALT5 or B4GALT3
   MetaNetX MNXR99816

45. MAR07449
   keratan sulfate II biosynthesis, precursor 7 + UDP-N-acetylglucosamine -> H+ + keratan sulfate II biosynthesis, precursor 8 + UDP  (Golgi apparatus)
   Genes: B3GNT7 or B3GNT2 or B4GAT1 or QTGAL or B3GNT4 or B3GNT8 or B3GNT3
   MetaNetX MNXR95517

46. MAR07450, EC 2.8.2.-
   keratan sulfate II biosynthesis, precursor 8 + PAPS -> H+ + keratan sulfate II biosynthesis, precursor 9 + PAP  (Golgi apparatus)
   Genes: CHST5 or CHST4 or CHST2 or CHST6
   MetaNetX MNXR104201

47. MAR07451
   keratan sulfate II biosynthesis, precursor 9 + UDP-galactose -> H+ + keratan sulfate II biosynthesis, precursor 10 + UDP  (Golgi apparatus)
   Genes: B4GALT1 or B4GALT2 or B4GALT5 or B4GALT3
   MetaNetX MNXR99817

48. MAR07452, EC 2.8.2.17, 2.8.2.21
   keratan sulfate II biosynthesis, precursor 10 + PAPS -> H+ + keratan sulfate II (core 2-linked) + PAP  (Golgi apparatus)
   Genes: CHST3 or CHST7 or CHST1
   MetaNetX MNXR104202

49. MAR07471
   core 4 + 2 UDP-galactose -> 2 H+ + keratan sulfate II (core 4-linked), biosynthesis, precursor 1 + 2 UDP  (Golgi apparatus)
   Genes: B4GALT1 or B4GALT2 or B4GALT5 or B4GALT3
   MetaNetX MNXR99810

50. MAR07472, EC 2.4.99.4
   CMP-N-acetylneuraminate + keratan sulfate II (core 4-linked), biosynthesis, precursor 1 -> CMP + H+ + keratan sulfate II (core 4-linked), biosynthesis, precursor 2  (Golgi apparatus)
   Genes: ST3GAL1 or ST3GAL4 or ST3GAL2
   MetaNetX MNXR104125

51. MAR07473
   keratan sulfate II (core 4-linked), biosynthesis, precursor 2 + UDP-N-acetylglucosamine -> H+ + keratan sulfate II (core 4-linked), biosynthesis, precursor 3 + UDP  (Golgi apparatus)
   Genes: B3GNT7 or B3GNT2 or B4GAT1 or QTGAL or B3GNT4 or B3GNT8 or B3GNT3
   MetaNetX MNXR95512

52. MAR07474
   keratan sulfate II (core 4-linked), biosynthesis, precursor 3 + UDP-galactose -> H+ + keratan sulfate II (core 4-linked), biosynthesis, precursor 4 + UDP  (Golgi apparatus)
   Genes: B4GALT1 or B4GALT2 or B4GALT5 or B4GALT3
   MetaNetX MNXR99811

53. MAR07475
   keratan sulfate II (core 4-linked), biosynthesis, precursor 4 + UDP-N-acetylglucosamine -> H+ + keratan sulfate II (core 4-linked), biosynthesis, precursor 5 + UDP  (Golgi apparatus)
   Genes: B3GNT7 or B3GNT2 or B4GAT1 or QTGAL or B3GNT4 or B3GNT8 or B3GNT3
   MetaNetX MNXR95513

54. MAR07476, EC 2.8.2.-
   keratan sulfate II (core 4-linked), biosynthesis, precursor 5 + PAPS -> H+ + keratan sulfate II (core 4-linked), biosynthesis, precursor 6 + PAP  (Golgi apparatus)
   Genes: CHST5 or CHST4 or CHST2 or CHST6
   MetaNetX MNXR104190

55. MAR07477
   keratan sulfate II (core 4-linked), biosynthesis, precursor 6 + UDP-galactose -> H+ + keratan sulfate II (core 4-linked), biosynthesis, precursor 7 + UDP  (Golgi apparatus)
   Genes: B4GALT1 or B4GALT2 or B4GALT5 or B4GALT3
   MetaNetX MNXR99812

56. MAR07478
   keratan sulfate II (core 4-linked), biosynthesis, precursor 7 + UDP-N-acetylglucosamine -> H+ + keratan sulfate II (core 4-linked), biosynthesis, precursor 8 + UDP  (Golgi apparatus)
   Genes: B3GNT7 or B3GNT2 or B4GAT1 or QTGAL or B3GNT4 or B3GNT8 or B3GNT3
   MetaNetX MNXR95514

57. MAR07479, EC 2.8.2.-
   keratan sulfate II (core 4-linked), biosynthesis, precursor 8 + PAPS -> H+ + keratan sulfate II (core 4-linked), biosynthesis, precursor 9 + PAP  (Golgi apparatus)
   Genes: CHST5 or CHST4 or CHST2 or CHST6
   MetaNetX MNXR104191

58. MAR07480
   keratan sulfate II (core 4-linked), biosynthesis, precursor 9 + UDP-galactose -> H+ + keratan sulfate II (core 4-linked), biosynthesis, precursor 10 + UDP  (Golgi apparatus)
   Genes: B4GALT1 or B4GALT2 or B4GALT5 or B4GALT3
   MetaNetX MNXR99813

59. MAR07481, EC 2.8.2.17, 2.8.2.21
   keratan sulfate II (core 4-linked), biosynthesis, precursor 10 + PAPS -> H+ + keratan sulfate II (core 4-linked) + PAP  (Golgi apparatus)
   Genes: CHST3 or CHST7 or CHST1
   MetaNetX MNXR104192

Genes: ST3GAL4, ST3GAL3, B3GNT7, B3GNT2, B4GAT1, QTGAL, B3GNT4, B3GNT8, B3GNT3, B4GALT1, B4GALT2, B4GALT5, B4GALT3, CHST5, CHST4, CHST2, CHST6, CHST3, CHST7, CHST1, ST3GAL1, ST3GAL2